1437453.6 (emmamglass/ProbioticsAndWomensHealth): Valine, leucine and isoleucine degradation
Organism: Streptomyces leeuwenhoekii
24 reactions and 69 genes.
The model file names no subsystems; reactions are grouped by the subsystem or pathway that their identifiers have in BiGG, VMH, KEGG or MetaCyc, so a group may be only a fragment of its pathway.
The model names genes by KEGG entries, such as now:GBF35_33965. These are probably homologs, not this organism's own genes.

1. 3-Hydroxy-2-methylpropanoate:NAD+ oxidoreductase (rxn35544_c), EC 1.1.1.31, 1.1.1.35
   (2R)-3-hydroxy-2-methylpropanoate + NAD ⇌ (2S)-2-methyl-3-oxopropanoate + NADH + H+  (cytosol)
   Genes: now:GBF35_33965 or rhj:HZY79_16025 or blut:EW640_11700 or nen:NCHU2750_39990 or sro:Sros_6151 or aer:AERYTH_03730 or tbi:Tbis_2099 or sle:sle_64300 or cgc:Cyagr_2684 or puv:PUV_07640 or sle:sle_10870 or sle:sle_06810 or tmb:Thimo_0135

2. Methylmalonate-Semialdehyde Dehydrogenase (Acylating) (rxn35548_c), EC 1.2.1.27
   NAD + CoA + (2S)-2-methyl-3-oxopropanoate ⇌ NADH + CO2 + Propionyl-CoA  (cytosol)
   Genes: sle:sle_45140

3. Acetyl-Coa C-Acyltransferase (rxn33120_c), EC 2.3.1.16, 2.3.1.9
   2-Methylacetoacetyl-CoA + CoA ⇌ Acetyl-CoA + Propionyl-CoA  (cytosol)
   Genes: sco:SCO6967 or sle:sle_61190 or sle:sle_11240 or fsy:FsymDg_2013 or sle:sle_16810

4. Propionyl-Coa Carboxylase (rxn20619_c), EC 6.4.1.3
   ATP + Propionyl-CoA + H2CO3 → D-methylmalonyl-CoA + ADP + Phosphate + H+  (cytosol)
   Genes: sle:sle_39830 or afo:Afer_0231 or sle:sle_27560 or sle:sle_44630 or sle:sle_27500 or abai:IMCC26256_11171

5. Methylmalonyl-Coa Epimerase (rxn01996_c), EC 5.1.99.1
   L-methylmalonyl-CoA ⇌ D-methylmalonyl-CoA  (cytosol)
   Genes: sle:sle_22570 or thep:DYI95_008590

6. Methylglutaconyl-Coa Hydratase (rxn32471_c), EC 4.2.1.18
   HMG-CoA ⇌ 3-Methylglutaconyl-CoA + H2O  (cytosol)
   Genes: azq:G3580_02305

7. Isovaleryl-Coa Dehydrogenase (rxn27956_c), EC 1.3.8.4, 1.3.99.10, 1.3.99.3
   Isovaleryl-CoA + FAD ⇌ Dimethylacryloyl-CoA + FADH2  (cytosol)
   Genes: sphk:SKP52_10260 or sle:sle_64340 or masy:DPH57_08050 or rha:RHA1_ro10306 or sle:sle_08120 or ngv:CDO52_13495 or pseq:AD006_28220 or fre:Franean1_4497 or roa:Pd630_LPD07174 or rpa:RPA1709 or sle:sle_17280 or sle:sle_44660 or reb:XU06_10255 or sle:sle_54280

8. Enoyl-Coa Hydratase, 3-Hydroxyisovaleryl-Coa Forming (rxn35541_c), EC 4.2.1.17
   H2O + Dimethylacryloyl-CoA ⇌ 3-Hydroxyisovaleryl-CoA  (cytosol)
   Genes: sle:sle_61240 or sle:sle_64300 or sle:sle_39850 or dex:HWD60_13890 or puv:PUV_07640 or sle:sle_10870 or sct:SCAT_p0756

9. Beta-Methylcrotonyl-Coa Carboxylase (rxn27997_c), EC 6.4.1.4
   ATP + H2CO3 + Dimethylacryloyl-CoA → ADP + Phosphate + H+ + 3-Methylglutaconyl-CoA  (cytosol)
   Genes: rpx:Rpdx1_2926 or pbf:CFX0092_A2467 or sle:sle_44640

10. (R)-Methylmalonyl-Coa Coa-Carbonylmutase (rxn20202_c), EC 5.4.99.2
   L-methylmalonyl-CoA ⇌ Succinyl-CoA  (cytosol)
   Genes: sfa:Sfla_0996 or sle:sle_28060 or xyk:GT347_24940 or sle:sle_28760 or sle:sle_22410

11. L-Valine:NAD+ oxidoreductase(deaminating) (rxn01045_c), EC 1.4.1.-, 1.4.1.23, 1.4.1.9
   L-Valine + H2O + NAD ⇌ NADH + NH3 + H+ + 3-Methyl-2-oxobutanoate  (cytosol)
   Genes: ase:ACPL_4325 or sle:sle_37550

12. Valine Transaminase (rxn38055_c), EC 2.6.1.42, 2.6.1.6
   2-Oxoglutarate + L-Valine ⇌ L-Glutamate + 3-Methyl-2-oxobutanoate  (cytosol)
   Genes: sle:sle_55630 or sle:sle_21300

13. Isoleucine Transaminase (rxn38053_c), EC 2.6.1.42
   2-Oxoglutarate + L-Isoleucine ⇌ L-Glutamate + 3MOP  (cytosol)
   Genes: sle:sle_55630 or sle:sle_21300

14. BRANCHED-CHAINAMINOTRANSFERLEU-RXN (rxn38054_c), EC 2.6.1.42, 2.6.1.6, 2.6.1.67
   2-Oxoglutarate + L-Leucine ⇌ L-Glutamate + 4MOP  (cytosol)
   Genes: sle:sle_55630 or sle:sle_21300

15. L-3-Amino-isobutanoate:2-oxoglutarate aminotransferase (rxn02926_c), EC 2.6.1.22
   2-Oxoglutarate + L-3-Amino-isobutyrate ⇌ L-Glutamate + 3-Oxo-2-methylpropanoate  (cytosol)
   Genes: sle:sle_20020

16. (S)-Methylmalonate semialdehyde:NAD+ oxidoreductase (rxn32720_c), EC 1.2.1.3
   3-Oxo-2-methylpropanoate + H2O + NAD ⇌ Methylmalonate + NADH + 2 H+  (cytosol)
   Genes: sle:sle_27650 or nml:Namu_1348 or sle:sle_54100 or sma:SAVERM_2579 or sle:sle_32380 or hvo:HVO_B0371 or sle:sle_64720

17. L-leucine:NAD+ oxidoreductase(deaminating) (rxn00804_c), EC 1.4.1.9
   L-Leucine + H2O + NAD ⇌ 4MOP + NADH + NH3 + H+  (cytosol)
   Genes: ase:ACPL_4325

18. 3-methyl-2-oxobutanoate dehydrogenase, 4-Methyl-2-oxopentanoate transforming (rxn35554_c), EC 1.2.4.4
   TPP + H+ + 4MOP ⇌ 3-Methyl-1-hydroxybutyl-TPP + CO2  (cytosol)
   Genes: sta:STHERM_c19760 or phm:PSMK_10410

19. 3-methyl-2-oxobutanoate dehydrogenase, 3-Methyl-2-oxopentanoate transforming (rxn35553_c), EC 1.2.4.4
   TPP + H+ + 3MOP ⇌ 2-Methyl-1-hydroxybutyl-TPP + CO2  (cytosol)
   Genes: sta:STHERM_c19760 or phm:PSMK_10410

20. 3-methyl-2-oxobutanoate dehydrogenase (rxn35549_c), EC 1.2.4.4
   TPP + H+ + 3-Methyl-2-oxobutanoate ⇌ CO2 + 2-Methyl-1-hydroxypropyl-TPP  (cytosol)
   Genes: sta:STHERM_c19760 or phm:PSMK_10410

21. 3-methyl-2-oxobutanoate dehydrogenase, 2-Methyl-1-hydroxypropyl-ThPP transforming (rxn35551_c), EC 1.2.4.4
   2-Methyl-1-hydroxypropyl-TPP + Lipoamide ⇌ TPP + S-(2-Methylpropionyl)-dihydrolipoamide  (cytosol)
   Genes: sta:STHERM_c19760 or phm:PSMK_10410

22. (S)-3-Hydroxyisobutyryl-CoA hydro-lyase (rxn02949_c), EC 4.2.1.17
   Methacrylyl-CoA + H2O ⇌ (S)-3-Hydroxyisobutyryl-CoA  (cytosol)
   Genes: sle:sle_61240 or sle:sle_64300 or sle:sle_39850 or dex:HWD60_13890 or puv:PUV_07640 or sle:sle_10870 or sct:SCAT_p0756

23. Unsaturated Acyl-Coa Hydratase (rxn37861_c), EC 4.2.1.17
   2-methyl-3-hydroxy-butyryl-CoA ⇌ Tiglyl-CoA + H2O  (cytosol)
   Genes: sle:sle_61240 or sle:sle_64300 or sle:sle_39850 or dex:HWD60_13890 or puv:PUV_07640 or sle:sle_10870 or sct:SCAT_p0756

24. (2S,3S)-3-hydroxy-2-methylbutanoyl-CoA:NAD+ oxidoreductase (rxn35545_c), EC 1.1.1.178, 1.1.1.35
   NAD + 2-methyl-3-hydroxy-butyryl-CoA ⇌ NADH + H+ + 2-Methylacetoacetyl-CoA  (cytosol)
   Genes: sle:sle_64300 or puv:PUV_07640 or bhk:B4U37_08440 or sle:sle_10870